# 2-Oxocarboxylic acid metabolism - Spiroplasma apis
KEGG pathway sapi01210
Organism: Spiroplasma apis (Prokaryotes > Bacteria > Mycoplasmatota > Spiroplasma)
Projected from a reference pathway through KEGG orthologs, so not all of it need apply to this organism.
Class: Pathway map

[Reactions]
2-Oxoglutarate => Succinyl-CoA. 2-Oxoglutarate + CoA + NAD+ <=> Succinyl-CoA + CO2 + NADH + H+ (R08549, EC 1.2.1.105). Catalysed by dihydrolipoyl dehydrogenase: pdhD (SAPIS_v1c09370).
2-Oxoadipate => Glutaryl-CoA. 2-Oxoadipate + CoA + NAD+ <=> Glutaryl-CoA + CO2 + NADH + H+ (R01933, EC 1.2.1.-). Catalysed by dihydrolipoyl dehydrogenase: pdhD.
Pyruvate => Acetyl-CoA. Pyruvate + CoA + NAD+ <=> Acetyl-CoA + CO2 + NADH + H+ (R00209, EC 1.2.1.104). Catalysed by pyruvate dehydrogenase E1 component subunit alpha: pdhA (SAPIS_v1c09400); pyruvate dehydrogenase E1 component subunit beta: pdhB (SAPIS_v1c09390); dihydrolipoyl dehydrogenase: pdhD; pyruvate dehydrogenase E2 component (dihydrolipoyllysine-residue acetyltransferase): pdhC (SAPIS_v1c09380).
3-Methyl-2-oxobutanoic acid => 2-Methylpropanoyl-CoA. 3-Methyl-2-oxobutanoic acid + CoA + NAD+ <=> 2-Methylpropanoyl-CoA + CO2 + NADH + H+ (R01210, EC 1.2.1.25). Catalysed by dihydrolipoyl dehydrogenase: pdhD.
(S)-3-Methyl-2-oxopentanoic acid => (S)-2-Methylbutanoyl-CoA. (S)-3-Methyl-2-oxopentanoic acid + CoA + NAD+ <=> (S)-2-Methylbutanoyl-CoA + CO2 + NADH + H+ (R03171, EC 1.2.1.25). Catalysed by dihydrolipoyl dehydrogenase: pdhD.
4-Methyl-2-oxopentanoate => 3-Methylbutanoyl-CoA. 4-Methyl-2-oxopentanoate + CoA + NAD+ <=> 3-Methylbutanoyl-CoA + CO2 + NADH + H+ (R01651, EC 1.2.1.25). Catalysed by dihydrolipoyl dehydrogenase: pdhD.

[Modules complete in this genome]
Pyruvate oxidation, pyruvate => acetyl-CoA (M00307)
